Eubacterium_biforme (ChildrenGutMicrobialGEMs): D-Alanine metabolism
Organism: an organism that the file does not name
3 reactions.

reaction | equation | compartment | EC | gene rule | PMID
L-Alanine racemase | L-Alanine ⇌ D-Alanine | cytosol | 5.1.1.1 | - | -
D-Alanine:2-oxoglutarate aminotransferase | 2-Oxoglutarate + D-Alanine ⇌ Pyruvate + D-Glutamate | cytosol | 2.6.1.21 | - | -
D-AlanineD-Alanine ligase (ADP-forming) | ATP + 2 D-Alanine → H+ + ADP + Phosphate + Ala-Ala | cytosol | 6.3.2.4 | unknown gene | -